Pathway: alpha-Linolenic acid metabolism - Campylobacter jejuni subsp. jejuni ICDCCJ07001
KEGG pathway cjn00592
Organism: Campylobacter jejuni subsp. jejuni ICDCCJ07001 (Prokaryotes > Bacteria > Campylobacterota > Campylobacter)
Genes are placed on KEGG's reference pathway by orthology. The organism may not use every step.
Class: Metabolism > Lipid metabolism

Reactions
  Phosphatidylcholine => (9Z,12Z,15Z)-Octadecatrienoic acid. Phosphatidylcholine + H2O <=> 1-Acyl-sn-glycero-3-phosphocholine + (9Z,12Z,15Z)-Octadecatrienoic acid (R07859, EC 3.1.1.4). Catalysed by phospholipase A1/A2: ICDCCJ07001_1283.
  Phosphatidylcholine => (9Z,12Z,15Z)-Octadecatrienoic acid. Phosphatidylcholine + H2O <=> 2-Acyl-sn-glycero-3-phosphocholine + (9Z,12Z,15Z)-Octadecatrienoic acid (R07860, EC 3.1.1.32). Catalysed by phospholipase A1/A2: ICDCCJ07001_1283.
